Biosynthesis of various nucleotide sugars in an organism or community that the file does not name
Subsystem of Model Exported from COBRA Toolbox (emilpaulitz/PCM), a genome-scale metabolic model of an organism or community that the file does not name. It holds 7 reactions and 17 genes.

1. dTDP-4-dehydro-6-deoxy-alpha-D-glucose 3,5-epimerase;, EC 5.1.3.13
   dTDP-4-oxo-6-deoxy-D-glucose => dTDP-4-dehydro-beta-L-rhamnose  (chloroplast)
   Genes: Potri.001G112000 or Potri.003G120000 or Potri.018G008800
   Note: Evidence and GPR from Uniprot or BRENDA

2. dTDP-beta-L-rhamnose:NADP+ 4-oxidoreductase;, EC 1.1.1.133
   NADPH + H+, proton + dTDP-4-dehydro-beta-L-rhamnose => NADP+ + dTDP-L-rhamnose  (chloroplast)
   Genes: Potri.001G112000 or Potri.003G120000 or Potri.018G008800
   Note: Evidence and GPR from Uniprot or BRENDA

3. GDP-alpha-D-mannose 4,6-hydro-lyase (GDP-4-dehydro-alpha-D-rhamnose-forming);, EC 4.2.1.47
   GDP-mannose => H2O, water + GDP-4-dehydro-6-deoxy-D-mannose  (chloroplast)
   Genes: Potri.005G116200 or Potri.007G013900
   Note: Evidence and GPR from Uniprot or BRENDA

4. UDP-glucose:NAD+ 6-oxidoreductase, EC 1.1.1.22
   H2O, water + 2 NAD+ + UDP-Glucose => 2 NADH + UDP-glucuronate  (chloroplast)
   Genes: Potri.008G094300 or Potri.010G159800 or Potri.017G092000 or Potri.004G118600
   Note: Evidence and GPR from Uniprot or BRENDA

5. GDP-L-fucose:NADP+ 4-oxidoreductase (3,5-epimerizing), EC 1.1.1.271
   NADPH + H+, proton + GDP-4-dehydro-6-deoxy-D-mannose => NADP+ + GDP-L-fucose  (chloroplast)
   Genes: lcl_NC_062970.1_prot_XP_047946069.1_2377
   Note: Imported from aragem model, gpr from Uniprot

6. UDP-glucose 4,6-hydro-lyase (UDP-4-dehydro-6-deoxy-D-glucose-forming), EC 4.2.1.76
   UDP-Glucose + 2 H+, proton => H2O, water + UDP-4-dehydro-6-deoxy-D-glucose  (chloroplast)
   Genes: Potri.001G383500 or Potri.011G103700 or Potri.006G272700
   Note: Evidence and GPR from Uniprot or BRENDA

7. UTP:N-acetyl-alpha-D-glucosamine-1-phosphate uridylyltransferase, EC 2.7.7.23
   Uridine triphosphate + H+, proton + N-Acetyl-alpha-D-glucosamine 1-phosphate => Diphosphate, Pyrophosphate + UDP-N-acetyl-alpha-D-glucosamine  (chloroplast)
   Genes: Potri.001G159700 or Potri.003G074700 or Potri.002G077400 or Potri.005G183200
   Note: Evidence and GPR from Uniprot or BRENDA

Genes: lcl_NC_062970.1_prot_XP_047946069.1_2377, Potri.001G112000, Potri.003G120000, Potri.018G008800, Potri.005G116200, Potri.007G013900, Potri.001G383500, Potri.011G103700, Potri.006G272700, Potri.008G094300, Potri.010G159800, Potri.017G092000, Potri.004G118600, Potri.001G159700, Potri.003G074700, Potri.002G077400, Potri.005G183200